One subsystem of Methanosarcina_barkeri_str._fusaro_SEED_model (yw595/SEED), a genome-scale metabolic model of Methanosarcina barkeri str. Fusaro: 3 reactions and 1 gene.
The model file names no subsystems; reactions are grouped by the subsystem or pathway that their identifiers have in BiGG, VMH, KEGG or MetaCyc, so a group may be only a fragment of its pathway.

1. Undecaprenyl-diphosphate phosphohydrolase, EC 3.6.1.27
   H2O + Bactoprenyl diphosphate -> Phosphate + H+ + Undecaprenylphosphate  (cytosol)
   Genes: INITIALGAPFILLING

2. UDPMurAc(oyl-L-Ala-D-gamma-Glu-L-Lys-D-Ala-D-Ala):undecaprenyl-, EC 2.7.8.13
   Undecaprenylphosphate + UDP-N-acetylmuramoyl-L-alanyl-D-glutamyl-6-carboxy-L-lysyl-D-alanyl- D-alanine <-> UMP + Undecaprenyl-diphospho-N-acetylmuramoyl-L-alanyl-D-glutamyl-meso-2-6-diaminopimeloyl-D-alanyl-D-alanine  (cytosol)
   Genes: INITIALGAPFILLING

3. UDP-N-acetylglucosamine-N-acetylmuramyl-(pentapeptide)pyrophosphoryl-undecaprenol N-acetylglucosamine transferase, EC 2.4.1.227
   UDP-N-acetylglucosamine + Undecaprenyl-diphospho-N-acetylmuramoyl-L-alanyl-D-glutamyl-meso-2-6-diaminopimeloyl-D-alanyl-D-alanine <-> UDP + Undecaprenyl-diphospho-N-acetylmuramoyl--N-acetylglucosamine-L-ala-D-glu-meso-2-6-diaminopimeloyl-D-ala-D-ala  (cytosol)
   Genes: INITIALGAPFILLING

Subsystem: Peptidoglycan biosynthesis